# Alanine, aspartate and glutamate metabolism - Synechocystis sp. PCC 7338
KEGG pathway synh00250
Organism: Synechocystis sp. PCC 7338 (Prokaryotes > Bacteria > Cyanobacteriota > Synechocystis)
Genes are placed on KEGG's reference pathway by orthology. The organism may not use every step.
Only part of this genome's gene assignments is listed here.
Class: Metabolism > Amino acid metabolism

GABA (gamma-Aminobutyrate) shunt (module M00027, partly present):
Step 1: L-Glutamate => 4-Aminobutanoate. L-Glutamate <=> 4-Aminobutanoate + CO2 (R00261, EC 4.1.1.15). Catalysed by glutamate decarboxylase: HTZ78_00905.
Step 2: 4-Aminobutanoate <=> Succinate semialdehyde. Reaction R01648 or R10178.
Step 3: Succinate semialdehyde => Succinate. Succinate semialdehyde + NAD+ + H2O <=> Succinate + NADH + H+ (R00713, EC 1.2.1.16). Catalysed by succinate-semialdehyde dehydrogenase / glutarate-semialdehyde dehydrogenase: HTZ78_10910. Alternatively: Succinate semialdehyde + NADP+ + H2O <=> Succinate + NADPH + H+ (R00714, EC 1.2.1.16, 1.2.1.79). Catalysed by succinate-semialdehyde dehydrogenase / glutarate-semialdehyde dehydrogenase: HTZ78_10910.

Further reactions:
- L-Glutamate <=> Ammonia + 2-Oxoglutarate. L-Glutamate + NADP+ + H2O <=> 2-Oxoglutarate + Ammonia + NADPH + H+ (R00248, EC 1.4.1.13). Catalysed by glutamate synthase (NADPH) small chain: gltD (HTZ78_17245).
- L-Glutamine + 2-Oxoglutarate => L-Glutamate. 2 L-Glutamate + NADP+ <=> L-Glutamine + 2-Oxoglutarate + NADPH + H+ (R00114, EC 1.4.1.13). Catalysed by glutamate synthase (NADPH) small chain: gltD.
- L-Glutamine => Ammonia + L-Glutamate. L-Glutamine + H2O <=> L-Glutamate + Ammonia (R00256, EC 3.5.1.2, 6.3.5.5). Catalysed by carbamoyl-phosphate synthase large subunit: carB (HTZ78_02390); carbamoyl-phosphate synthase small subunit: carA (HTZ78_02045); phosphoribosylformylglycinamidine synthase subunit PurQ / glutaminase: purQ (HTZ78_09685).
- L-Glutamine => Carbamoyl phosphate. 2 ATP + L-Glutamine + HCO3- + H2O <=> 2 ADP + Orthophosphate + L-Glutamate + Carbamoyl phosphate (R00575, EC 6.3.5.5). Catalysed by carbamoyl-phosphate synthase large subunit: carB; carbamoyl-phosphate synthase small subunit: carA.
- L-Glutamine => D-Glucosamine 6-phosphate. L-Glutamine + D-Fructose 6-phosphate <=> L-Glutamate + D-Glucosamine 6-phosphate (R00768, EC 2.6.1.16). Catalysed by glutamine---fructose-6-phosphate transaminase (isomerizing): glmS (HTZ78_04830).
- (S)-1-Pyrroline-5-carboxylate <=> L-Glutamate. (S)-1-Pyrroline-5-carboxylate + NAD+ + 2 H2O <=> L-Glutamate + NADH + H+ (R00707, EC 1.2.1.88). Catalysed by RHH-type transcriptional regulator, proline utilization regulon repressor / proline dehydrogenase / delta 1-pyrroline-5-carboxylate dehydrogenase: pruA (HTZ78_03030).
- (S)-1-Pyrroline-5-carboxylate <=> L-Glutamate. (S)-1-Pyrroline-5-carboxylate + NADP+ + 2 H2O <=> L-Glutamate + NADPH + H+ (R00708, EC 1.2.1.88). Catalysed by RHH-type transcriptional regulator, proline utilization regulon repressor / proline dehydrogenase / delta 1-pyrroline-5-carboxylate dehydrogenase: pruA.
- Pyruvate => L-Alanine. L-Alanine + NAD+ + H2O <=> Pyruvate + Ammonia + NADH + H+ (R00396, EC 1.4.1.1). Catalysed by alanine dehydrogenase: ald (HTZ78_00035).
- L-Aspartate => Oxaloacetate. L-Aspartate + H2O + Oxygen <=> Oxaloacetate + Ammonia + Hydrogen peroxide (R00357, EC 1.4.3.16). Catalysed by L-aspartate oxidase: nadB (HTZ78_07985).
- N6-(1,2-Dicarboxyethyl)-AMP => Fumarate. N6-(1,2-Dicarboxyethyl)-AMP <=> Fumarate + AMP (R01083, EC 4.3.2.2). Catalysed by adenylosuccinate lyase: HTZ78_08975.
- L-Aspartate => N-(L-Arginino)succinate. ATP + L-Citrulline + L-Aspartate <=> AMP + Diphosphate + N-(L-Arginino)succinate (R01954, EC 6.3.4.5). Catalysed by argininosuccinate synthase: argG (HTZ78_03555).
- N-(L-Arginino)succinate => Fumarate. N-(L-Arginino)succinate <=> Fumarate + L-Arginine (R01086, EC 4.3.2.1). Catalysed by argininosuccinate lyase: argH (HTZ78_01410).
